One subsystem of AGORA2 Staphylococcus aureus subsp aureus CIG2018, a genome-scale metabolic model of Staphylococcus aureus subsp aureus CIG2018, version 2.01: 184 reactions and 109 genes.

- ATP + H2O → ADP + H+ + phosphate in the cytosol. Demand for ATP, Cytosolic, no gene assigned.
- → DNA replication in the cytosol. DNA replication, encoded by unknown gene and DH52_RS11945 and (DH52_RS17365 or DH52_RS15375) and DH52_RS13720 and DH52_RS06555 and DH52_RS07860 and unknown gene and DH52_RS16055 and DH52_RS16355 and DH52_RS16350 and DH52_RS11845 and DH52_RS14300 and unknown gene and DH52_RS13380 and DH52_RS13840 and DH52_RS11730 and DH52_RS13265 and DH52_RS13385 and DH52_RS14405 and DH52_RS12625 and DH52_RS06530 and DH52_RS12630 and DH52_RS06535.
- → Protein biosynthesis in the cytosol. Protein biosynthesis, encoded by DH52_RS03975 and DH52_RS03865 and DH52_RS04000 and unknown genes and DH52_RS03910 and DH52_RS14060 and DH52_RS06600 and DH52_RS03960 and DH52_RS14140 and DH52_RS06525 and DH52_RS16325 and DH52_RS03840 and DH52_RS03875 and DH52_RS08225 and DH52_RS11790 and DH52_RS03945 and DH52_RS14290 and (DH52_RS03935 or DH52_RS12530) and DH52_RS08000 and DH52_RS03950 and DH52_RS03990 and DH52_RS15380 and DH52_RS14130 and DH52_RS03965 and DH52_RS03920 and DH52_RS11635 and DH52_RS12070 and DH52_RS03925 and DH52_RS06570 and DH52_RS03980 and DH52_RS17485 and DH52_RS11880 and DH52_RS03985 and DH52_RS03835 and DH52_RS10995 and DH52_RS13995 and DH52_RS07895 and DH52_RS14715 and DH52_RS13835 and DH52_RS10290 and DH52_RS03915 and DH52_RS08630 and DH52_RS14495 and DH52_RS14275 and (DH52_RS08040 or DH52_RS08045) and DH52_RS08170 and DH52_RS11980 and DH52_RS03905 and DH52_RS11340 and DH52_RS14270 and DH52_RS14190 and DH52_RS13780 and (DH52_RS18895 or DH52_RS13665 or DH52_RS12525) and DH52_RS14550 and unknown gene and DH52_RS08220 and DH52_RS03940 and DH52_RS13175 and DH52_RS08180 and DH52_RS03995 and DH52_RS04005 and DH52_RS03970 and DH52_RS03885 and DH52_RS16335 and DH52_RS03930 and DH52_RS08260 and DH52_RS03880 and DH52_RS14055 and DH52_RS11345 and DH52_RS03955 and DH52_RS08230 and DH52_RS11865 and DH52_RS15370 and DH52_RS08255 and DH52_RS16330 and DH52_RS11750.
- → RNA transcription in the cytosol. RNA transcription, encoded by unknown gene and DH52_RS12035 and DH52_RS03870 and DH52_RS13715 and DH52_RS06520 and DH52_RS08240 and DH52_RS06630 and unknown genes and DH52_RS11840 and DH52_RS11875 and DH52_RS13190 and DH52_RS06625.
Boundary reactions, cytosol, leaves the system: 4-Hydroxy-benzyl alcohol; 5-deoxyribose; 5-Methylthio-D-ribose; S-Adenosyl-4-methylthio-2-oxobutanoate; Hydroquinone; Sodium; Biotin; 5-Deoxyadenosine; teichuronic acid (GlcA + GalNac, 45 repeating unit).
Boundary reactions, cytosol, both ways: 4,5-dihydroxy-2,3-pentanedione; Produced biomass; Peptidoglycan polymer (n-1 subunits); Sulfur.
Boundary reactions, extracellular space, both ways: 2-Oxobutanoate; 4-Amino-5-hydroxymethyl-2-methylpyrimidine; 5-Aminosalicylic Acid (Mesalamine); 7-Aminoclonazepam; Acetate; N-Acetyl-5-Aminosalicylic Acid; Acetaldehyde; N-acetyl-D-glucosamine; N-Acetylisoniazid; N-acetylneuraminate; (R)-Acetoin; Adenine; Adenosine; Adenosylcobalamin; 2-Oxoglutarate; D-alanine; L-alanine; L-alanyl-L-aspartate; L-alanyl-L-glutamine; L-alanyl-L-glutamate; L-alanylglycine; L-alanyl-L-histidine; L-alanyl-L-leucine; L-alanyl-L-threonine; 7-Amino Nitrozepam; L-arabinose; Arbutin; L-arginine; Arsenobetaine; arsenite; arsenate; L-aspartate; Biotin; benzoate; Benzamide; calcium(2+); Cob(I)alamin; Cadmium; L-cysteinylglycine; Chloramphenicol; Choline; Choline sulfate; Citrate; Chloride; Carbon dioxide; Co2+; L-Carnitine; crotonobetaine; Cu2+; L-cysteine; Cytidine; Clonazepam; 2-deoxyadenosine; Deoxycytidine; Gemcitabine; 2,2-Difluorodeoxyuridine; Deoxyguanosine; Diacetyl; Deoxyinosine; 2-deoxy-D-ribose; Deoxyuridine; Ethanol; formaldehyde; Fe2+; Fe3+; Ferrichrome; Folate; Formate; D-Fructose; L-Fucose 1-phosphate; D-Glucose 6-phosphate; D-Galactose; galactitol; D-Glucosamine; gamma-butyrobetaine; D-glucose; D-gluconate; L-glutamine; L-glutamate; Glycine; Glycyl-L-asparagine; Glycyl-L-aspartate; glycine betaine; Glycerol; Glycerol 3-phosphate; Gly-Cys; Glycyl-L-glutamine; Glycyl-L-glutamate; Glycylleucine; Glycyl-L-methionine; Glycylphenylalanine; Glycylproline; Glycyl-L-tyrosine; proton; Water; Hydrogen sulfide; Hg2+; L-histidine; L-isoleucine; Inosine; Isoniazid; potassium; D-lactate; L-lactate; Lactose; L-leucine; L-lysine; L-malate; Maltose; Maltohexaose; maltotriose; D-Mannose; D-Mannose 6-phosphate; methanol; D-Methionine; L-methionine; L-methionyl-L-alanine; L-methionine-R-sulfoxide; L-Methionine Sulfoxide; magnesium; Mn2+; D-Mannitol; Menaquinone 7; Menaquinone 8; Sodium; Nicotinate; Nicotinamide; Nitrosochloramphenicol; Ammonium; nickel; Nitrite; Nitrate; Nitrazepam, Benzalin, Neozepam; O2; Ornithine; Lead; Protoheme; hydrogenphosphate; Pimelate; (R)-Pantothenate; Diphosphate; L-proline; Putrescine; R406; R788 (Fostamatinib); D-ribose; Riboflavin; Salicin; D-glucitol; D-serine.
Boundary reactions, extracellular space, both ways: L-serine; Siroheme; sulfate; Spermidine; Succinate; Sucrose; Thiamin; Thymidine; trimethylamine; Trimethylamine N-oxide; Trehalose; uracil; Urea; Uridine; L-valine; Xanthine; Zinc.

Genes: DH52_RS11945, DH52_RS17365, DH52_RS15375, DH52_RS13720, DH52_RS06555, DH52_RS07860, DH52_RS16055, DH52_RS16355, DH52_RS16350, DH52_RS11845, DH52_RS14300, DH52_RS13380, DH52_RS13840, DH52_RS11730, DH52_RS13265, DH52_RS13385, DH52_RS14405, DH52_RS12625, DH52_RS06530, DH52_RS12630, DH52_RS06535, DH52_RS03975, DH52_RS03865, DH52_RS04000, DH52_RS03910, DH52_RS14060, DH52_RS06600, DH52_RS03960, DH52_RS14140, DH52_RS06525, DH52_RS16325, DH52_RS03840, DH52_RS03875, DH52_RS08225, DH52_RS11790, DH52_RS03945, DH52_RS14290, DH52_RS03935, DH52_RS12530, DH52_RS08000, DH52_RS03950, DH52_RS03990, DH52_RS15380, DH52_RS14130, DH52_RS03965, DH52_RS03920, DH52_RS11635, DH52_RS12070, DH52_RS03925, DH52_RS06570, DH52_RS03980, DH52_RS17485, DH52_RS11880, DH52_RS03985, DH52_RS03835, DH52_RS10995, DH52_RS13995, DH52_RS07895, DH52_RS14715, DH52_RS13835, DH52_RS10290, DH52_RS03915, DH52_RS08630, DH52_RS14495, DH52_RS14275, DH52_RS08040, DH52_RS08045, DH52_RS08170, DH52_RS11980, DH52_RS03905, DH52_RS11340, DH52_RS14270, DH52_RS14190, DH52_RS13780, DH52_RS18895, DH52_RS13665, DH52_RS12525, DH52_RS14550, DH52_RS08220, DH52_RS03940, DH52_RS13175, DH52_RS08180, DH52_RS03995, DH52_RS04005, DH52_RS03970, DH52_RS03885, DH52_RS16335, DH52_RS03930, DH52_RS08260, DH52_RS03880, DH52_RS14055, DH52_RS11345, DH52_RS03955, DH52_RS08230, DH52_RS11865, DH52_RS15370, DH52_RS08255, DH52_RS16330, DH52_RS11750, DH52_RS12035, DH52_RS03870, DH52_RS13715, DH52_RS06520, DH52_RS08240, DH52_RS06630, DH52_RS11840, DH52_RS11875, DH52_RS13190, DH52_RS06625

Subsystem: Exchange/demand reaction